. (ModelSEED/MicrobiomeNotebooks): Glyoxylate and dicarboxylate metabolism
Organism: Slackia heliotrinireducens DSM 20476
5 reactions and 11 genes.
The model file names no subsystems; reactions are grouped by the subsystem or pathway that their identifiers have in BiGG, VMH, KEGG or MetaCyc, so a group may be only a fragment of its pathway.

- Tartrate -> H2O + Oxaloacetate in the cytosol. (R,R)-tartrate hydro-lyase (oxaloacetate-forming) (EC 4.2.1.32), encoded by (LHPBBO_03785 or LHPBBO_12625) and (LHPBBO_03780 or LHPBBO_12620).
- H2O + NAD + Glycolaldehyde -> NADH + 2 H+ + Glycolate in the cytosol. glycolaldehyde:NAD+ oxidoreductase (EC 1.2.1.21), encoded by LHPBBO_09075.
- O2 + Glycolate -> H2O2 + Glyoxalate in the cytosol. Glycolate:oxygen 2-oxidoreductase (EC 1.1.3.15), no gene assigned.
- NAD + Formate -> NADH + CO2 in the cytosol. Formate:NAD+ oxidoreductase (EC 1.17.1.9, 1.2.1.2), encoded by LHPBBO_01000 and LHPBBO_00995 and (LHPBBO_13445 or LHPBBO_13450).
- H2O + 2-Phosphoglycolate -> Phosphate + Glycolate in the cytosol. 2-Phosphoglycolate phosphohydrolase (EC 3.1.3.18), encoded by LHPBBO_01445 or LHPBBO_11770.